Nicotinate and nicotinamide metabolism in an organism or community that the file does not name
Subsystem of gapfilled_cpd02229_c0 (C-CoMP-STC/GEM-mit1002), a genome-scale metabolic model of an organism or community that the file does not name. It holds 12 reactions and 15 genes.
The model file names no subsystems; reactions are grouped by the subsystem or pathway that their identifiers have in BiGG, VMH, KEGG or MetaCyc, so a group may be only a fragment of its pathway.

1. NAD+ phosphohydrolase, EC 3.6.1.22, 3.6.1.9
   H2O + NAD => AMP + 2 H+ + Nicotinamide ribonucleotide  (cytosol)
   Genes: 3676

2. Nicotinamide ribonucleotide phosphohydrolase, EC 3.1.3.5
   H2O + Nicotinamide ribonucleotide => Phosphate + N-Ribosylnicotinamide  (cytosol)
   Genes: 684

3. Nicotinamide-D-ribonucleotide amidohydrolase, EC 3.5.1.42
   H2O + Nicotinamide ribonucleotide <=> NH3 + Nicotinate ribonucleotide  (cytosol)
   Genes: 930

4. Nicotinate D-ribonucleotide phosphohydrolase, EC 3.1.3.5
   H2O + Nicotinate ribonucleotide => Phosphate + Nicotinate D-ribonucleoside  (cytosol)
   Genes: 849 or 498 or 684

5. ATP:nicotinamide-nucleotide adenylyltransferase, EC 2.7.7.1, 2.7.7.18
   ATP + Nicotinate ribonucleotide <=> PPi + Deamido-NAD  (cytosol)
   Genes: 1777

6. deamido-NAD+:ammonia ligase (AMP-forming), EC 6.3.1.5, 6.3.5.1
   ATP + NH3 + Deamido-NAD => NAD + PPi + AMP + 2 H+  (cytosol)
   Genes: 2637

7. ATP:nicotinamide-nucleotide adenylyltransferase, EC 2.7.7.1, 2.7.7.18
   ATP + Nicotinamide ribonucleotide => NAD + PPi  (cytosol)
   Genes: 1777

8. NADPH:NAD+ oxidoreductase (B-specific), EC 1.6.1.1, 1.6.1.2, 1.6.1.3
   NAD + NADPH <=> NADH + NADP  (cytosol)
   Genes: 3260 or 3786 or 3788 or 3787

9. ATP:NAD+ 2'-phosphotransferase, EC 2.7.1.23
   ATP + NAD => NADP + ADP + H+  (cytosol)
   Genes: 1392

10. L-aspartate:oxygen oxidoreductase, EC 1.4.3.16
   O2 + L-Aspartate => H2O2 + H+ + Iminoaspartate  (cytosol)
   Genes: 2630

11. glycerone phosphate:iminosuccinate alkyltransferase (cyclizing), EC 2.5.1.72
   Glycerone-phosphate + Iminoaspartate => 2 H2O + Phosphate + Quinolinate  (cytosol)
   Genes: 1301

12. Nicotinate-nucleotide:pyrophosphate phosphoribosyltransferase (carboxylating), EC 2.4.2.19
   H+ + PRPP + Quinolinate => CO2 + PPi + Nicotinate ribonucleotide  (cytosol)
   Genes: 2905

Genes: 1301, 849, 498, 684, 930, 2905, 1777, 3676, 3260, 3786, 3788, 3787, 1392, 2630, 2637